Galactose metabolism in an organism or community that the file does not name
Subsystem of SRR9274688.asm1 (Gibbons-Lab/2021_microbiome_course_data), a genome-scale metabolic model of an organism or community that the file does not name. It holds 4 reactions and 4 genes.
The model file names no subsystems; reactions are grouped by the subsystem or pathway that their identifiers have in BiGG, VMH, KEGG or MetaCyc, so a group may be only a fragment of its pathway.

1. CT6PT
   CTP + D-Tagatose 6-phosphate => CDP + H+ + D-Tagatose 1,6-biphosphate  (cytosol)
   Genes: k141_178_28

2. Aldose 1-epimerase (galactose) (GALM2), EC 5.1.3.3
   Beta D-Galactose => D-Galactose  (cytosol)
   Genes: k141_220_63 or k141_33_32

3. Raffinose galactohydrolase (RAFGH), EC 3.2.1.22
   H2O + Raffinose => D-Galactose + Sucrose  (cytosol)
   Genes: k141_144_5

4. UT6PT
   D-Tagatose 6-phosphate + UTP => H+ + D-Tagatose 1,6-biphosphate + UDP  (cytosol)
   Genes: k141_178_28